# Arginine and proline metabolism - Candidatus Carsonella ruddii (Diaphorina cf. continua)
KEGG pathway crr00330
Organism: Candidatus Carsonella ruddii (Diaphorina cf. continua) (Prokaryotes > Bacteria > other Gammaproteobacteria > Carsonella)
Projected from a reference pathway through KEGG orthologs, so not all of it need apply to this organism.
Class: Metabolism > Amino acid metabolism

## Proline degradation, proline => glutamate (module M00970, complete in this genome)
Step 1: L-Proline => (S)-1-Pyrroline-5-carboxylate. L-Proline + Quinone <=> (S)-1-Pyrroline-5-carboxylate + Hydroquinone (R01253, EC 1.5.5.2). Catalysed by RHH-type transcriptional regulator, proline utilization regulon repressor / proline dehydrogenase / delta 1-pyrroline-5-carboxylate dehydrogenase: putA (CRDco_0880).
Step 2: (S)-1-Pyrroline-5-carboxylate <=> L-Glutamate 5-semialdehyde. L-Glutamate 5-semialdehyde <=> (S)-1-Pyrroline-5-carboxylate + H2O (R03314). Non-enzymatic.
Step 3: L-Glutamate 5-semialdehyde => L-Glutamate. L-Glutamate 5-semialdehyde + NADP+ + H2O <=> L-Glutamate + NADPH + H+ (R13148, EC 1.2.1.88). Catalysed by RHH-type transcriptional regulator, proline utilization regulon repressor / proline dehydrogenase / delta 1-pyrroline-5-carboxylate dehydrogenase: putA.

## Further reactions
* L-Glutamate 5-semialdehyde => L-Glutamate. L-Glutamate 5-semialdehyde + NAD+ + H2O <=> L-Glutamate + NADH + H+ (R00245, EC 1.2.1.88). Catalysed by RHH-type transcriptional regulator, proline utilization regulon repressor / proline dehydrogenase / delta 1-pyrroline-5-carboxylate dehydrogenase: putA.
* (S)-1-Pyrroline-5-carboxylate => L-Glutamate. (S)-1-Pyrroline-5-carboxylate + NAD+ + 2 H2O <=> L-Glutamate + NADH + H+ (R00707, EC 1.2.1.88). Catalysed by RHH-type transcriptional regulator, proline utilization regulon repressor / proline dehydrogenase / delta 1-pyrroline-5-carboxylate dehydrogenase: putA.
* L-4-Hydroxyglutamate semialdehyde => L-erythro-4-Hydroxyglutamate. L-erythro-4-Hydroxyglutamate + NADH + H+ <=> L-4-Hydroxyglutamate semialdehyde + NAD+ + H2O (R05051, EC 1.2.1.88). Catalysed by RHH-type transcriptional regulator, proline utilization regulon repressor / proline dehydrogenase / delta 1-pyrroline-5-carboxylate dehydrogenase: putA.
* L-1-Pyrroline-3-hydroxy-5-carboxylate => L-erythro-4-Hydroxyglutamate. L-1-Pyrroline-3-hydroxy-5-carboxylate + NAD+ + 2 H2O <=> L-erythro-4-Hydroxyglutamate + NADH + H+ (R04444, EC 1.2.1.88). Catalysed by RHH-type transcriptional regulator, proline utilization regulon repressor / proline dehydrogenase / delta 1-pyrroline-5-carboxylate dehydrogenase: putA.
* L-1-Pyrroline-3-hydroxy-5-carboxylate => L-erythro-4-Hydroxyglutamate. L-1-Pyrroline-3-hydroxy-5-carboxylate + NADP+ + 2 H2O <=> L-erythro-4-Hydroxyglutamate + NADPH + H+ (R04445, EC 1.2.1.88). Catalysed by RHH-type transcriptional regulator, proline utilization regulon repressor / proline dehydrogenase / delta 1-pyrroline-5-carboxylate dehydrogenase: putA.

## Modules complete in this genome
* Proline degradation, proline => glutamate (M00970)
